One subsystem of 25571 (SBRG/Pseudomonas_putida_GEMs), a genome-scale metabolic model of an organism or community that the file does not name: 7 reactions and 2 genes.
The model file names no subsystems; reactions are grouped by the subsystem or pathway that their identifiers have in BiGG, VMH, KEGG or MetaCyc, so a group may be only a fragment of its pathway.

- ATP + CoA + Hexadecanoate (n-C16:0) => AMP + Palmitoyl-CoA (n-C16:0CoA) + Diphosphate in the cytosol. C160 fatty acid activation (EC 6.2.1.3), encoded by PP_4549 or PP_4550.
- ATP + CoA + Hexadecenoate (n-C16:1) => AMP + Hexadecenoyl-CoA (n-C16:1CoA) + Diphosphate in the cytosol. fatty acid CoA ligase hexadecenoate (EC 6.2.1.3), encoded by PP_4549 or PP_4550.
- ATP + CoA + Octadecanoate (n-C18:0) => AMP + Diphosphate + Stearoyl-CoA (n-C18:0CoA) in the cytosol. C180 fatty acid activation (EC 6.2.1.3), encoded by PP_4549 or PP_4550.
- ATP + CoA + Vaccenic acid => AMP + Diphosphate + Vaccenyl coenzyme A in the cytosol. fatty acid CoA ligase (EC 6.2.1.3), encoded by PP_4549 or PP_4550.
- ATP + CoA + Octadecenoate (n-C18:1) => AMP + Octadecenoyl-CoA (n-C18:1CoA) + Diphosphate in the cytosol. C181 fatty acid activation (EC 6.2.1.3), encoded by PP_4549 or PP_4550.
- ATP + CoA + Linoleic acid (all cis C18:2) n-6 => AMP + Linoleic coenzyme A + Diphosphate in the cytosol. fatty acid CoA ligase (EC 6.2.1.3), encoded by PP_4549 or PP_4550.
- ATP + CoA + Octanoate (n-C8:0) => AMP + Octanoyl-CoA (n-C8:0CoA) + Diphosphate in the cytosol. fatty acid CoA ligase octanoate (EC 6.2.1.2), encoded by PP_4549 or PP_4550.

Subsystem: Fatty acid activation